One subsystem of output_orthofinder_from_IAI1 (PaulineGHG/aucomana), a genome-scale metabolic model of an organism or community that the file does not name: 7 reactions and 7 genes.

- H+ + pyruvate + D-glyceraldehyde 3-phosphate => 1-deoxy-D-xylulose 5-phosphate + CO2 in the cytosol. 1-deoxyxylulose-5-phosphate synthase, thiamine-requiring, FAD-requiring, encoded by EC042_0458.
- 1-deoxy-D-xylulose 5-phosphate + 3-amino-1-hydroxyacetone 1-phosphate => H+ + pyridoxine 5'-phosphate + phosphate + 2 H2O in the cytosol. pyridoxine 5'-phosphate synthase, encoded by EC042_2768.
- dioxygen + pyridoxine 5'-phosphate => hydrogen peroxide + pyridoxal 5'-phosphate in the cytosol. pyridoxine 5'-phosphate oxidase, encoded by EC042_1807.
- D-erythrose 4-phosphate + NAD+ + H2O => 4-phospho-D-erythronate + NADH + 2 H+ in the cytosol. D-erythrose 4-phosphate dehydrogenase, encoded by EC042_3136.
- NAD+ + 4-phospho-D-erythronate => H+ + (3R)-3-hydroxy-2-oxo-4 phosphooxybutanoate + NADH in the cytosol. erythronate-4-phosphate dehydrogenase, encoded by EC042_2561.
- 4-phosphooxy-L-threonine + 2-oxoglutarate <=> (3R)-3-hydroxy-2-oxo-4 phosphooxybutanoate + L-glutamate in the cytosol. 3-phosphoserine/phosphohydroxythreonine aminotransferase, encoded by EC042_0997.
- 4-phosphooxy-L-threonine + NAD+ => 3-amino-1-hydroxyacetone 1-phosphate + CO2 + NADH in the cytosol. 4-hydroxy-L-threonine phosphate dehydrogenase, NAD-dependent, encoded by EC042_0056.

Subsystem: pyridoxal 5'-phosphate biosynthesis I